645462.3 (emmamglass/PATHGENN): Fructose and mannose metabolism
Organism: Clostridioides difficile CD196
19 reactions and 73 genes.
The model file names no subsystems; reactions are grouped by the subsystem or pathway that their identifiers have in BiGG, VMH, KEGG or MetaCyc, so a group may be only a fragment of its pathway.
Identifiers like cdf:CD630_30700 are KEGG genes, often of other species, which seem to stand in for this genome's matching genes.

- beta-D-Mannose + Protein N-pros-phosphohistidine ⇌ D-mannose-6-phosphate + Protein histidine in the cytosol. Protein-N(pai)-phosphohistidine:sugar N(pai)-phosphotransferase (EC 2.7.1.69), encoded by cdf:CD630_30700 or cdf:CD630_30690 or bcoa:BF29_3047 or abae:CL176_08740 or lcs:LCBD_0389 or cdc:CD196_0300 or pdc:CDIF630_03351 or cdc:CD196_0448 or cdc:CD196_0955 or tep:TepRe1_1697 or cdc:CD196_0451 or lca:LSEI_2776 or lalw:BTM29_10460 or tto:Thethe_01739 or cdc:CD196_3092 or cdf:CD630_30670 or lzh:D1B17_12095 or cdf:CD630_32780 or bcl:ABC4073 or cdf:CD630_04930.
- D-mannose-6-phosphate ⇌ 6-O-phosphonato-beta-D-fructofuranose in the cytosol. D-mannose-6-phosphate aldose-ketose-isomerase (EC 5.3.1.8), encoded by cdf:CD630_24910 or pyn:PNA2_1456.
- ATP + D-Fructose ⇌ ADP + H+ + 6-O-phosphonato-beta-D-fructofuranose in the cytosol. ATP:D-fructose 6-phosphotransferase (EC 2.7.1.1, 2.7.1.4), encoded by cdc:CD196_1726.
- PPi + 6-O-phosphonato-beta-D-fructofuranose ⇌ Phosphate + H+ + 1,6-di-O-phosphonato-beta-D-fructofuranose in the cytosol. Diphosphate:Beta-D-Fructose-6-Phosphate 1-Phosphotransferase (EC 2.7.1.90), encoded by cdf:CD630_31100.
- NAD + D-mannitol-1-phosphate ⇌ NADH + H+ + 6-O-phosphonato-beta-D-fructofuranose in the cytosol. D-Mannitol-1-Phosphate:Nad+ 5-Oxidoreductase (EC 1.1.1.140), encoded by cdc:CD196_2174.
- D-Mannose1-phosphate ⇌ D-mannose-6-phosphate in the cytosol. D-Mannose 6-phosphate 1,6-phosphomutase (EC 5.4.2.8), encoded by lmf:LMOf2365_1901.
- D-Fructose + Protein N-pros-phosphohistidine ⇌ D-fructose-1-phosphate + Protein histidine in the cytosol. Protein-N(pai)-phosphohistidine:sugar N(pai)-phosphotransferase (EC 2.7.1.69), encoded by gwc:GWCH70_3394 or tep:TepRe1_2251 or cdc:CD196_2334 or cdc:CD196_2867 or cdf:CD630_25670 or cbk:CLL_A2126 or cdc:CD196_0220 or hli:HLI_15845 or lae:LBAT_0788 or cdf:CD630_25680 or cdc:CD196_2804 or cdf:CD630_30140 or cdc:CD196_2931 or pdc:CDIF630_03298 or cdc:CD196_2124 or roc:HF520_02025 or cdc:CD196_2405 or cdc:CD196_2929 or puf:UFO1_3332.
- D-fructose-1-phosphate ⇌ Glycerone-phosphate + D-Glyceraldehyde in the cytosol. D-Fructose 1-phosphate D-glyceraldehyde-3-phosphate-lyase (EC 4.1.2.13), encoded by cdc:CD196_0388 or cdc:CD196_2932.
- L-Fuculose1-phosphate ⇌ L-Lactaldehyde + Glycerone-phosphate in the cytosol. L-Fuculose-1-Phosphate Lactaldehyde-Lyase (EC 4.1.2.17), encoded by cdc:CD196_2132.
- ATP + D-fructose-1-phosphate ⇌ ADP + H+ + D-fructose-1,6-bisphosphate in the cytosol. Fructose-1-Phosphate Kinase (EC 2.7.1.56), encoded by cdc:CD196_2125.
- D-Mannitol + Protein N-pros-phosphohistidine ⇌ 1-O-phosphonato-D-mannitol + Protein histidine in the cytosol. Protein-N(pai)-phosphohistidine:sugar N(pai)-phosphotransferase (EC 2.7.1.69), encoded by esx:ESOMN_v1c03080 or cdf:CD630_23320 or dat:HRM2_08670 or cdc:CD196_2177.
- Sorbitol + Protein N-pros-phosphohistidine ⇌ D-mannitol-1-phosphate + Protein histidine in the cytosol. Protein-N(pai)-phosphohistidine:sugar N(pai)-phosphotransferase (EC 2.7.1.69), encoded by cdf:CD630_07640 or pdc:CDIF630_00883 or pdc:CDIF630_00884 or cdc:CD196_0714 or cdf:CD630_24140 or cdf:CD630_24180 or cdf:CD630_24170.
- NAD + D-mannitol-1-phosphate ⇌ NADH + H+ + D-fructose-6-phosphate in the cytosol. D-sorbitol-6-phosphate:NAD 2-oxidoreductase (EC 1.1.1.140), encoded by cdc:CD196_0715.
- L-Sorbose + Protein N-pros-phosphohistidine ⇌ L-Sorbose 1P + Protein histidine in the cytosol. Protein-N(pai)-phosphohistidine:sugar N(pai)-phosphotransferase (EC 2.7.1.69), encoded by cdy:F3K33_23370.
- D-Allose 6-phosphate ⇌ Allulose 6-phosphate in the cytosol. D-Allose-6-Phosphate Aldose-Ketose-Isomerase (EC 5.3.1.-), encoded by cdf:CD630_23200 or hor:Hore_17930 or cdf:CD630_34800.
- Sorbitol + NAD ⇌ NADH + H+ + D-Fructose in the cytosol. D-Glucitol:NAD+ 2-oxidoreductase (EC 1.1.1.124, 1.1.1.138, 1.1.1.14), encoded by cdc:CD196_2134 or cdc:CD196_2166 or cdc:CD196_0447 or cdc:CD196_2167.
- ALPHA-D-GLUCOSE ⇌ D-Fructose in the cytosol. alpha-D-Glucose aldose-ketose-isomerase (EC 5.3.1.5), encoded by cdc:CD196_2851.
- D-Mannose1-phosphate + GTP → GDP-mannose + PPi in the cytosol. Mannose-1-Phosphate Guanylyltransferase (EC 2.7.7.13), encoded by ful:C4N20_04100 or pyn:PNA2_1456 or cdc:CD196_2620.
- L-Fucose + NAD ⇌ L-Fucono-1,5-lactone + NADH + H+ in the cytosol. L-fucose:NAD+ 1-oxidoreductase (EC 1.1.1.122), encoded by rxy:Rxyl_3006.

Genes: cdf:CD630_30700, cdf:CD630_30690, bcoa:BF29_3047, abae:CL176_08740, lcs:LCBD_0389, cdc:CD196_0300, pdc:CDIF630_03351, cdc:CD196_0448, cdc:CD196_0955, tep:TepRe1_1697, cdc:CD196_0451, lca:LSEI_2776, lalw:BTM29_10460, tto:Thethe_01739, cdc:CD196_3092, cdf:CD630_30670, lzh:D1B17_12095, cdf:CD630_32780, bcl:ABC4073, cdf:CD630_04930, gwc:GWCH70_3394, tep:TepRe1_2251, cdc:CD196_2334, cdc:CD196_2867, cdf:CD630_25670, cbk:CLL_A2126, cdc:CD196_0220, hli:HLI_15845, lae:LBAT_0788, cdf:CD630_25680, cdc:CD196_2804, cdf:CD630_30140, cdc:CD196_2931, pdc:CDIF630_03298, cdc:CD196_2124, roc:HF520_02025, cdc:CD196_2405, cdc:CD196_2929, puf:UFO1_3332, esx:ESOMN_v1c03080, cdf:CD630_23320, dat:HRM2_08670, cdc:CD196_2177, cdf:CD630_23200, hor:Hore_17930, cdf:CD630_34800, cdc:CD196_2134, cdc:CD196_2166, cdc:CD196_0447, cdc:CD196_2167, cdc:CD196_2851, cdf:CD630_24910, pyn:PNA2_1456, cdf:CD630_07640, pdc:CDIF630_00883, pdc:CDIF630_00884, cdc:CD196_0714, cdf:CD630_24140, cdf:CD630_24180, cdf:CD630_24170, cdc:CD196_0715, cdc:CD196_1726, ful:C4N20_04100, cdc:CD196_2620, cdf:CD630_31100, cdy:F3K33_23370, cdc:CD196_0388, cdc:CD196_2932, cdc:CD196_2174, cdc:CD196_2125, cdc:CD196_2132, rxy:Rxyl_3006, lmf:LMOf2365_1901